Cardiolipin Biosynthesis CL(16:0/16:0/22:5(7Z,10Z,13Z,16Z,19Z)/16:0) (SMP0027034, PW027911)

Organism: Homo sapiens
Category: Metabolic

Summary
Cardiolipin (CL) is an important component of the inner mitochondrial membrane where it constitutes about 20% of the total lipid composition. It is essential for the optimal function of numerous enzymes that are involved in mitochondrial energy metabolism. (Wikipedia) Cardiolipin biosynthesis occurs mainly in the mitochondria, but there also exists an alternative synthesis route for CDP-diacylglycerol that takes place in the endoplasmic reticulum. This second route may supplement this pathway. All membrane-localized enzymes are coloured dark green in the image. First, dihydroxyacetone phosphate (or glycerone phosphate) from glycolysis is used by the cytosolic enzyme glycerol-3-phosphate dehydrogenase [NAD(+)] to synthesize sn-glycerol 3-phosphate. Second, the mitochondrial outer membrane enzyme glycerol-3-phosphate acyltransferase esterifies an acyl-group to the sn-1 position of sn-glycerol 3-phosphate to form 1-acyl-sn-glycerol 3-phosphate (lysophosphatidic acid or LPA). Third, the enzyme 1-acyl-sn-glycerol-3-phosphate acyltransferase converts LPA into phosphatidic acid (PA or 1,2-diacyl-sn-glycerol 3-phosphate) by esterifying an acyl-group to the sn-2 position of the glycerol backbone. PA is then transferred to the inner mitochondrial membrane to continue cardiolipin synthesis. Fourth, magnesium-dependent phosphatidate cytidylyltransferase catalyzes the conversion of PA into CDP-diacylglycerol. Fifth, CDP-diacylglycerol--glycerol-3-phosphate 3-phosphatidyltransferase synthesizes phosphatidylglycerophosphate (PGP). Sixth, phosphatidylglycerophosphatase and protein-tyrosine phosphatase dephosphorylates PGP to form phosphatidylglycerol (PG). Last, cardiolipin synthase catalyzes the synthesis of cardiolipin by transferring a phosphatidyl group from a second CDP-diacylglycerol to PG. It requires a divalent metal cation cofactor.

Reactions and transport
1. NADH + Dihydroxyacetone phosphate + Hydrogen Ion => NAD + Glycerol 3-phosphate; catalyst: Glycerol-3-phosphate dehydrogenase [NAD(+)], cytoplasmic (GPD1)
2. Palmityl-CoA + Glycerol 3-phosphate => Coenzyme A + LPA(16:0/0:0); catalyst: Glycerol-3-phosphate acyltransferase 1, mitochondrial (GPAM)
3. Palmityl-CoA + LPA(16:0/0:0) => Coenzyme A + PA(16:0/16:0); catalyst: 1-acyl-sn-glycerol-3-phosphate acyltransferase epsilon (AGPAT5)
4. Cytidine triphosphate + PA(16:0/16:0) => Pyrophosphate + CDP-DG(16:0/16:0); catalyst: Phosphatidate cytidylyltransferase 2 (CDS2); EC 2.7.7.41
5. Glycerol 3-phosphate + CDP-DG(16:0/16:0) => Cytidine monophosphate + PGP(16:0/16:0); catalyst: CDP-diacylglycerol--glycerol-3-phosphate 3-phosphatidyltransferase, mitochondrial (PGS1); EC 2.7.8.5
6. Water + PGP(16:0/16:0) => PG(16:0/16:0) + Phosphate; catalyst: Phosphatidylglycerophosphatase and protein-tyrosine phosphatase 1 (PTPMT1)
7. PG(16:0/16:0) + CDP-DG(22:5(7Z,10Z,13Z,16Z,19Z)/16:0) => Cytidine monophosphate + CL(16:0/16:0/22:5(7Z,10Z,13Z,16Z,19Z)/16:0); catalyst: Cardiolipin synthase (CRLS1)

Linked pathways
Glycolysis via Dihydroxyacetone phosphate

Proteins
Phosphatidate cytidylyltransferase 2 (CDS2, O95674); Cardiolipin synthase (CRLS1, Q9UJA2); CDP-diacylglycerol--glycerol-3-phosphate 3-phosphatidyltransferase, mitochondrial (PGS1, Q32NB8); Glycerol-3-phosphate acyltransferase 1, mitochondrial (GPAM, Q9HCL2); Glycerol-3-phosphate dehydrogenase [NAD(+)], cytoplasmic (GPD1, P21695); Phosphatidylglycerophosphatase and protein-tyrosine phosphatase 1 (PTPMT1, Q8WUK0); 1-acyl-sn-glycerol-3-phosphate acyltransferase epsilon (AGPAT5, Q9NUQ2)

Metabolites
CDP-DG(16:0/16:0); CDP-DG(22:5(7Z,10Z,13Z,16Z,19Z)/16:0); CL(16:0/16:0/22:5(7Z,10Z,13Z,16Z,19Z)/16:0); Coenzyme A; Cytidine monophosphate; Cytidine triphosphate; Dihydroxyacetone phosphate; Glycerol 3-phosphate; Hydrogen Ion; LPA(16:0/0:0); NAD; NADH; PA(16:0/16:0); PG(16:0/16:0); PGP(16:0/16:0); Palmityl-CoA; Phosphate; Pyrophosphate; Water

References
PMID 16678169, PMID 21173190, PMID 22409430, PMID 18238778, PMID 16460752, PMID 24549054, PMID 7772607, PMID 14702039, PMID 17974005